# Starch and sucrose metabolism - Mycoplasmopsis canis LV
KEGG pathway mcas00500
Organism: Mycoplasmopsis canis LV (Prokaryotes > Bacteria > Mycoplasmatota > Mycoplasmopsis)
Projected from a reference pathway through KEGG orthologs, so not all of it need apply to this organism.
Class: Metabolism > Carbohydrate metabolism

Reactions:
* Starch => D-Glucose 1-phosphate. Starch + Orthophosphate <=> Amylose + D-Glucose 1-phosphate (R02111, EC 2.4.1.1). Catalysed by pullulanase: AAW50_02495.
* D-Glucose => D-Glucose 6-phosphate. ATP + D-Glucose <=> ADP + D-Glucose 6-phosphate (R00299, EC 2.7.1.2). Catalysed by glucokinase: AAW50_02605.
* beta-D-Glucose 1-phosphate <=> D-Glucose 6-phosphate (R11310, EC 5.4.2.6). Catalysed by beta-phosphoglucomutase: AAW50_02480.
* D-Glucose 6-phosphate <=> D-Fructose 6-phosphate (R00771, EC 5.3.1.9). Catalysed by glucose-6-phosphate isomerase: AAW50_00225, AAW50_00790.
* alpha,alpha-Trehalose => alpha,alpha'-Trehalose 6-phosphate. alpha,alpha-Trehalose + Protein N(pi)-phospho-L-histidine <=> alpha,alpha'-Trehalose 6-phosphate + Protein histidine (R02780, EC 2.7.1.201). Catalysed by sugar PTS system EIIA component: AAW50_02330.
* Starch <=> Dextrin + Maltose (R02112, EC 3.2.1.1). Catalysed by alpha-amylase: AAW50_02520, AAW50_02565.
* Maltose => Maltose 6'-phosphate. Protein N(pi)-phospho-L-histidine + Maltose <=> Protein histidine + Maltose 6'-phosphate (R04111, EC 2.7.1.208). Catalysed by sugar PTS system EIIA component: AAW50_02330.
* Dextrin => D-Glucose. Dextrin + H2O <=> D-Glucose + Dextrin (R01791, EC 3.2.1.10). Catalysed by oligo-1,6-glucosidase: AAW50_02490.
* Maltodextrin => Maltose. Maltodextrin + H2O <=> Maltose (R11262, EC 3.2.1.1). Catalysed by alpha-amylase: AAW50_02520, AAW50_02565.
* Sucrose => D-Glucose + D-Fructose. Sucrose + H2O <=> D-Fructose + D-Glucose (R00801, EC 3.2.1.10). Catalysed by oligo-1,6-glucosidase: AAW50_02490.
* Isomaltose => D-Glucose. Isomaltose + H2O <=> alpha-D-Glucose + D-Glucose (R01718, EC 3.2.1.10). Catalysed by oligo-1,6-glucosidase: AAW50_02490.
